Methionine and cysteine metabolism in Oxalobacter formigenes HOxBLS
Subsystem of AGORA 1.03 Oxalobacter formigenes HOxBLS, a genome-scale metabolic model of Oxalobacter formigenes HOxBLS. It holds 19 reactions and 13 genes.

1. Methyltransferase (5MTHCYST)
   5 Methyltetrahydropteroyltri L glutamate + S-Adenosyl-L-homocysteine + H+ <-> S-Adenosyl-L-methionine + Tetrahydropteroyltri L glutamate  (cytosol)
   Genes: 556268.6.peg.2732

2. Adenosylhomocysteinase (AHC)
   S-Adenosyl-L-homocysteine + H2O <-> Adenosine + L-homocysteine  (cytosol)
   Genes: 556268.6.peg.2131

3. O-Acetyl-L-homoserine acetate-lyase (AHSERL3)
   O-Acetyl-L-homoserine + Reduced thioredoxin + thiosulfate(2-) <-> acetate + H+ + L-homocysteine + Sulfite + Oxidized thioredoxin  (cytosol)
   Genes: 556268.6.peg.2631

4. cysteine synthase (Thiosulfate) (CYSS3r)
   O-Acetyl-L-serine + Reduced thioredoxin + thiosulfate(2-) <-> acetate + L-cysteine + H+ + Sulfite + Oxidized thioredoxin  (cytosol)
   Genes: 556268.6.peg.1261 or 556268.6.peg.1958

5. Cysteine Desulfhydrase (CYSDS), EC 4.4.1.1, 4.4.1.28, 4.4.1.8
   L-cysteine + H2O -> Hydrogen sulfide + Ammonium + pyruvate  (cytosol)
   Genes: 556268.6.peg.1800

6. O-acetylhomoserine (thiol)-lyase (AHSERL2), EC 2.5.1.49
   O-Acetyl-L-homoserine + Hydrogen sulfide -> acetate + H+ + L-homocysteine  (cytosol)
   Genes: 556268.6.peg.2631

7. Methionine Synthase (METS), EC 2.1.1.13
   5-Methyltetrahydrofolate + L-homocysteine -> H+ + L-methionine + 5,6,7,8-Tetrahydrofolate  (cytosol)
   Genes: 556268.6.peg.2189

8. Methionine Adenosyltransferase (METAT), EC 2.5.1.6
   ATP + H2O + L-methionine -> S-Adenosyl-L-methionine + phosphate + Diphosphate  (cytosol)
   Genes: 556268.6.peg.2647

9. 5 methyltetrahydropteroyltriglutamate homocysteine S methyltransferase (MTHPTGHM)
   5 Methyltetrahydropteroyltri L glutamate + L-homocysteine -> L-methionine + Tetrahydropteroyltri L glutamate  (cytosol)
   Genes: 556268.6.peg.2732

10. cysteine synthase (CYSS), EC 2.5.1.47, 2.5.1.65
   O-Acetyl-L-serine + Hydrogen sulfide -> acetate + L-cysteine + H+  (cytosol)
   Genes: 556268.6.peg.1261 or 556268.6.peg.1958

11. O-Acetyl-L-homoserine succinate-lyase (adding cysteine) (METB1), EC 2.5.1.48
   O-Acetyl-L-homoserine + L-cysteine -> acetate + L-cystathionine + H+  (cytosol)
   Genes: 556268.6.peg.1262

12. cystathionine b-lyase (CYSTL), EC 4.4.1.8
   L-cystathionine + H2O -> L-homocysteine + Ammonium + pyruvate  (cytosol)
   Genes: 556268.6.peg.1262 or 556268.6.peg.1800

13. O-succinylhomoserine lyase reversible (SHSL1r)
   L-cysteine + O-Succinyl-L-homoserine <-> L-cystathionine + H+ + Succinate  (cytosol)
   Genes: 556268.6.peg.1262

14. O-succinylhomoserine lyase (elimination), reversible (SHSL4r), EC 2.5.1.48, 4.2.99.9, 4.3.1
   H2O + O-Succinyl-L-homoserine <-> 2-Oxobutanoate + H+ + Ammonium + Succinate  (cytosol)
   Genes: 556268.6.peg.1262

15. O-succinylhomoserine lyase (H2S), irreversible (SHSL2), EC 2.5.1.-, 2.5.1.48
   Hydrogen sulfide + O-Succinyl-L-homoserine -> H+ + L-homocysteine + Succinate  (cytosol)
   Genes: 556268.6.peg.1262

16. homoserine O-trans-acetylase (HSERTA), EC 2.3.1.31
   Acetyl-CoA + L-homoserine <-> O-Acetyl-L-homoserine + CoA  (cytosol)
   Genes: 556268.6.peg.2078

17. ribosylhomocysteinase (RHC)
   H2O + S-Ribosyl-L-homocysteine -> L-homocysteine + D-ribose  (cytosol)

18. Serine acetyltransferase (EC 2.3.1.30) (SERATi)
   Acetyl-CoA + L-serine -> O-Acetyl-L-serine + CoA  (cytosol)
   Genes: 556268.6.peg.42

19. L-Serine Ammonia-Lyase Ec:4.3.1.17 (r0060)
   L-serine -> Ammonium + pyruvate  (cytosol)
   Genes: 556268.6.peg.2736 and 556268.6.peg.2737

Genes: 556268.6.peg.2732, 556268.6.peg.2131, 556268.6.peg.2631, 556268.6.peg.1800, 556268.6.peg.1261, 556268.6.peg.1958, 556268.6.peg.1262, 556268.6.peg.2078, 556268.6.peg.2647, 556268.6.peg.2189, 556268.6.peg.42, 556268.6.peg.2736, 556268.6.peg.2737